One subsystem of Path2Models BMID000000142837, a genome-scale metabolic model of Chlamydia trachomatis L2b/Ams4: 1 reaction and 1 gene.
The model assigns no subsystems; reactions are grouped by the KEGG pathway of their KEGG reaction, so a group may be only a fragment of its pathway. Arrows are two-way because the pipeline did not curate directions.

1. Toluene,NADPH:oxogen oxidoreductase (3-hydroxylating), EC 1.14.13.-
   H2O + 3-phenylphenol + NADP(+) <-> H(+) + dioxygen + NADPH + toluene  (intracellular)
   Genes: L2BAMS4_00625

Subsystem: Toluene degradation